iHN637_CO2 (FrekMown/chemocobra): Transport
Organism: an organism or community that the file does not name
61 reactions and 86 genes.
The model file names no subsystems; reactions are grouped by the subsystem or pathway that their identifiers have in BiGG, VMH, KEGG or MetaCyc, so a group may be only a fragment of its pathway.

1. L-arabinose transport via ABC system, EC 3.6.3.17
   L-Arabinose [extracellular space] + ATP [cytosol] + H2O [cytosol] → ADP [cytosol] + L-Arabinose [cytosol] + H+ [cytosol] + Phosphate [cytosol]
   Genes: CLJU_RS00965

2. L-arabinose transport via proton symport
   L-Arabinose [extracellular space] + H+ [extracellular space] ⇌ L-Arabinose [cytosol] + H+ [cytosol]
   Genes: CLJU_RS00610

3. L asparagine reversible transport via proton symport
   L-Asparagine [extracellular space] + H+ [extracellular space] ⇌ L-Asparagine [cytosol] + H+ [cytosol]

4. L aspartate reversible transport via proton symport
   L-Aspartate [extracellular space] + H+ [extracellular space] → L-Aspartate [cytosol] + H+ [cytosol]

5. R R  butanediol transport
   R R 2 3 Butanediol [cytosol] ⇌ R R 2 3 Butanediol [extracellular space]

6. Citrulline reversible transport via proton symport
   L-Citrulline [extracellular space] + H+ [extracellular space] ⇌ L-Citrulline [cytosol] + H+ [cytosol]

7. Chloride transport via proton antiport (2:1) (periplasm)
   2 Chloride [extracellular space] + H+ [cytosol] ⇌ 2 Chloride [cytosol] + H+ [extracellular space]

8. Cobalt transport via ABC system
   ATP [cytosol] + Co2+ [extracellular space] + H2O [cytosol] → ADP [cytosol] + Co2+ [cytosol] + H+ [cytosol] + Phosphate [cytosol]

9. Cytosine transport in via proton symport
   Cytosine [extracellular space] + H+ [extracellular space] → Cytosine [cytosol] + H+ [cytosol]
   Genes: CLJU_RS13800 or CLJU_RS09415

10. L-cysteine transport via ABC system, EC 3.6.3.21
   ATP [cytosol] + L-Cysteine [extracellular space] + H2O [cytosol] → ADP [cytosol] + L-Cysteine [cytosol] + H+ [cytosol] + Phosphate [cytosol]

11. Copper transport via ABC system, EC 3.6.3.4
   ATP [cytosol] + Copper [extracellular space] + H2O [cytosol] → ADP [cytosol] + Copper [cytosol] + H+ [cytosol] + Phosphate [cytosol]

12. D-alanine transport via proton symport
   D-Alanine [extracellular space] + H+ [extracellular space] → D-Alanine [cytosol] + H+ [cytosol]
   Genes: CLJU_RS04100 or CLJU_RS08795

13. D-serine transport via proton symport
   H+ [extracellular space] + D-Serine [extracellular space] → H+ [cytosol] + D-Serine [cytosol]
   Genes: CLJU_RS04100 or CLJU_RS08795

14. Iron (II) transport via ABC system
   ATP [cytosol] + Fe2+ [extracellular space] + H2O [cytosol] → ADP [cytosol] + Fe2+ [cytosol] + H+ [cytosol] + Phosphate [cytosol]
   Genes: (CLJU_RS10630 and CLJU_RS10635) or (CLJU_RS06855 and CLJU_RS06865)

15. Folate transport via proton simport
   Folate [extracellular space] + H+ [extracellular space] ⇌ Folate [cytosol] + H+ [cytosol]

16. Formate transport in via proton symport
   Formate [extracellular space] + H+ [extracellular space] → Formate [cytosol] + H+ [cytosol]
   Genes: CLJU_RS18460

17. D-fructose transport via PEP:Pyr PTS
   D-Fructose [extracellular space] + Phosphoenolpyruvate [cytosol] → D-Fructose 1-phosphate [cytosol] + Pyruvate [cytosol]
   Genes: CLJU_RS10110 or (CLJU_RS12835 and CLJU_RS12840)

18. D-galactonate transport via proton symport, reversible
   D-Galactonate [extracellular space] + H+ [extracellular space] ⇌ D-Galactonate [cytosol] + H+ [cytosol]
   Genes: CLJU_RS06685

19. D-galacturonate transport via proton symport, reversible
   D-Galacturonate [extracellular space] + H+ [extracellular space] ⇌ D-Galacturonate [cytosol] + H+ [cytosol]
   Genes: CLJU_RS01890

20. D-galactose transport via ABC system, EC 3.6.3.17
   ATP [cytosol] + D-Galactose [extracellular space] + H2O [cytosol] → ADP [cytosol] + D-Galactose [cytosol] + H+ [cytosol] + Phosphate [cytosol]
   Genes: CLJU_RS04410

21. D-gluconate transport via proton symport, reversible
   D-Gluconate [extracellular space] + H+ [extracellular space] ⇌ D-Gluconate [cytosol] + H+ [cytosol]
   Genes: CLJU_RS05690 or CLJU_RS13905 or CLJU_RS00300

22. D-glucuronate transport via proton symport, reversible
   D-Glucuronate [extracellular space] + H+ [extracellular space] ⇌ D-Glucuronate [cytosol] + H+ [cytosol]
   Genes: CLJU_RS01890

23. L-glutamine transport via ABC system, EC 3.6.3.21
   ATP [cytosol] + L-Glutamine [extracellular space] + H2O [cytosol] → ADP [cytosol] + L-Glutamine [cytosol] + H+ [cytosol] + Phosphate [cytosol]

24. L-glutamate transport via ABC system, EC 3.6.3.21
   ATP [cytosol] + L-Glutamate [extracellular space] + H2O [cytosol] → ADP [cytosol] + L-Glutamate [cytosol] + H+ [cytosol] + Phosphate [cytosol]

25. L glutamate transport via proton symport  reversible
   L-Glutamate [extracellular space] + H+ [extracellular space] → L-Glutamate [cytosol] + H+ [cytosol]
   Genes: CLJU_RS10210

26. Na+/glutamate symport
   L-Glutamate [extracellular space] + Sodium [extracellular space] → L-Glutamate [cytosol] + Sodium [cytosol]
   Genes: CLJU_RS10210

27. Glycine betaine transport via proton symport, reversible
   Glycine betaine [extracellular space] + H+ [extracellular space] ⇌ Glycine betaine [cytosol] + H+ [cytosol]
   Genes: CLJU_RS13485 or CLJU_RS13740

28. Hydrogen transport
   Hydrogen [cytosol] ⇌ Hydrogen [extracellular space]

29. L histidine reversible transport via proton symport
   H+ [extracellular space] + L-Histidine [extracellular space] ⇌ H+ [cytosol] + L-Histidine [cytosol]

30. L isoleucine reversible transport via proton symport
   H+ [extracellular space] + L-Isoleucine [extracellular space] ⇌ H+ [cytosol] + L-Isoleucine [cytosol]
   Genes: CLJU_RS08715

31. Potassium ABC transporter, EC 3.6.3.10, 3.6.3.12
   ATP [cytosol] + H2O [cytosol] + Potassium [extracellular space] → ADP [cytosol] + H+ [cytosol] + Potassium [cytosol] + Phosphate [cytosol]
   Genes: CLJU_RS19480 and CLJU_RS19475 and CLJU_RS19470

32. L leucine reversible transport via proton symport
   H+ [extracellular space] + L-Leucine [extracellular space] ⇌ H+ [cytosol] + L-Leucine [cytosol]
   Genes: CLJU_RS08715

33. Maltohexaose transport via ABC system
   ATP [cytosol] + H2O [cytosol] + Maltohexaose [extracellular space] → ADP [cytosol] + H+ [cytosol] + Maltohexaose [cytosol] + Phosphate [cytosol]
   Genes: CLJU_RS08285

34. Maltotriose transport via ABC system, EC 3.6.3
   ATP [cytosol] + H2O [cytosol] + Maltotriose [extracellular space] → ADP [cytosol] + H+ [cytosol] + Maltotriose [cytosol] + Phosphate [cytosol]
   Genes: CLJU_RS08285

35. Maltose transport via ABC system, EC 3.6.3.19
   ATP [cytosol] + H2O [cytosol] + Maltose [extracellular space] → ADP [cytosol] + H+ [cytosol] + Maltose [cytosol] + Phosphate [cytosol]
   Genes: CLJU_RS08285

36. D-mannose transport via PEP:Pyr PTS
   D-Mannose [extracellular space] + Phosphoenolpyruvate [cytosol] → D-Mannose 6-phosphate [cytosol] + Pyruvate [cytosol]
   Genes: CLJU_RS01445

37. Magnesium transport in/out via permease (no H+)
   Magnesium [cytosol] ⇌ Magnesium [extracellular space]
   Genes: CLJU_RS04500 or CLJU_RS01455 or CLJU_RS07835 or CLJU_RS10745

38. Manganese transport via ABC system, EC 3.6.3.35
   ATP [cytosol] + H2O [cytosol] + Manganese [extracellular space] → ADP [cytosol] + H+ [cytosol] + Manganese [cytosol] + Phosphate [cytosol]

39. Manganese transport in via proton symport
   H+ [extracellular space] + Manganese [extracellular space] → H+ [cytosol] + Manganese [cytosol]
   Genes: CLJU_RS16930 or CLJU_RS17640 or CLJU_RS20885 or CLJU_RS07840

40. Molybdate transport via ABC system, EC 3.6.3.29
   ATP [cytosol] + H2O [cytosol] + Molybdate [extracellular space] → ADP [cytosol] + H+ [cytosol] + Molybdate [cytosol] + Phosphate [cytosol]
   Genes: (CLJU_RS10870 and CLJU_RS10880 and CLJU_RS10875) or (CLJU_RS18755 and CLJU_RS18760 and CLJU_RS18765) or (CLJU_RS08460 and CLJU_RS08465) or (CLJU_RS02395 and CLJU_RS12820) or (CLJU_RS02395 and CLJU_RS10870 and CLJU_RS10880 and CLJU_RS10875)

41. Sodium proton antiporter (H:NA is 2)
   2 H+ [extracellular space] + Sodium [cytosol] → 2 H+ [cytosol] + Sodium [extracellular space]
   Genes: (CLJU_RS04420 and CLJU_RS04380) or (CLJU_RS04420 and CLJU_RS19870)

42. Nickel transport via ABC system, EC 3.6.3.24
   ATP [cytosol] + H2O [cytosol] + Nickel [extracellular space] → ADP [cytosol] + H+ [cytosol] + Nickel [cytosol] + Phosphate [cytosol]

43. Nitrite transport in via proton symport, reversible
   H+ [extracellular space] + Nitrite [extracellular space] ⇌ H+ [cytosol] + Nitrite [cytosol]
   Genes: CLJU_RS11675

44. Nitrate transport in via proton symport
   H+ [extracellular space] + Nitrate [extracellular space] → H+ [cytosol] + Nitrate [cytosol]
   Genes: CLJU_RS11675

45. Phosphate transport via ABC system, EC 3.6.3.27
   ATP [cytosol] + H2O [cytosol] + Phosphate [extracellular space] → ADP [cytosol] + H+ [cytosol] + 2 Phosphate [cytosol]
   Genes: pstB

46. Putrescine transport via ABC system, EC 3.6.3.31
   ATP [cytosol] + H2O [cytosol] + Putrescine [extracellular space] → ADP [cytosol] + H+ [cytosol] + Phosphate [cytosol] + Putrescine [cytosol]
   Genes: CLJU_RS10680 and potB and CLJU_RS10670 and CLJU_RS10665

47. Riboflavin transport in via proton symport
   H+ [extracellular space] + Riboflavin [extracellular space] → H+ [cytosol] + Riboflavin [cytosol]
   Genes: CLJU_RS01315

48. D-ribose transport via ABC system, EC 3.6.3.17
   ATP [cytosol] + H2O [cytosol] + D-Ribose [extracellular space] → ADP [cytosol] + H+ [cytosol] + Phosphate [cytosol] + D-Ribose [cytosol]
   Genes: CLJU_RS00620 and CLJU_RS00615 and CLJU_RS00625

49. Ferredoxin:NAD oxidoreductase ( 2 protons traslocation)
   Ferredoxin (reduced form 4:2) [cytosol] + 3 H+ [cytosol] + NAD+ [cytosol] ⇌ Ferredoxin (oxidized form 4:2) [cytosol] + 2 H+ [extracellular space] + NADH [cytosol]
   Genes: CLJU_RS05590 and CLJU_RS05595 and CLJU_RS05570 and CLJU_RS05575 and CLJU_RS05585 and CLJU_RS05580

50. L serine reversible transport via proton symport
   H+ [extracellular space] + L-Serine [extracellular space] ⇌ H+ [cytosol] + L-Serine [cytosol]
   Genes: CLJU_RS08795 or CLJU_RS04100

51. Sulfate transport in via proton symport
   H+ [extracellular space] + Sulfate [extracellular space] → H+ [cytosol] + Sulfate [cytosol]
   Genes: CLJU_RS03010 or CLJU_RS10400

52. Spermidine transport via ABC system, EC 3.6.3.31
   ATP [cytosol] + H2O [cytosol] + Spermidine [extracellular space] → ADP [cytosol] + H+ [cytosol] + Phosphate [cytosol] + Spermidine [cytosol]
   Genes: CLJU_RS10680 and potB and CLJU_RS10670 and CLJU_RS10665

53. Sulfate transport via ABC system, EC 3.6.3.25
   ATP [cytosol] + H2O [cytosol] + Sulfate [extracellular space] → ADP [cytosol] + H+ [cytosol] + Phosphate [cytosol] + Sulfate [cytosol]
   Genes: CLJU_c38570

54. Taurine transport via ABC system, EC 3.6.3.36
   ATP [cytosol] + H2O [cytosol] + Taurine [extracellular space] → ADP [cytosol] + H+ [cytosol] + Phosphate [cytosol] + Taurine [cytosol]
   Genes: CLJU_RS13065 and CLJU_RS13070 and CLJU_RS13075

55. L tryptophan reversible transport via proton symport
   H+ [extracellular space] + L-Tryptophan [extracellular space] ⇌ H+ [cytosol] + L-Tryptophan [cytosol]
   Genes: CLJU_RS14305

56. Uracil transport in via proton symport
   H+ [extracellular space] + Uracil [extracellular space] → H+ [cytosol] + Uracil [cytosol]
   Genes: CLJU_RS05270 or CLJU_RS11595 or CLJU_RS07510

57. L valine reversible transport via proton symport
   H+ [extracellular space] + L-Valine [extracellular space] ⇌ H+ [cytosol] + L-Valine [cytosol]
   Genes: CLJU_RS08715

58. Xanthine transport in via proton symport
   H+ [extracellular space] + Xanthine [extracellular space] → H+ [cytosol] + Xanthine [cytosol]
   Genes: CLJU_RS11730 or CLJU_RS07415

59. D-xylose transport via ABC system
   ATP [cytosol] + H2O [cytosol] + D-Xylose [extracellular space] → ADP [cytosol] + H+ [cytosol] + Phosphate [cytosol] + D-Xylose [cytosol]
   Genes: CLJU_c32270

60. D-xylose transport in via proton symport
   H+ [extracellular space] + D-Xylose [extracellular space] → H+ [cytosol] + D-Xylose [cytosol]
   Genes: CLJU_RS08975

61. Zinc transport via ABC system, EC 3.6.3.5
   ATP [cytosol] + H2O [cytosol] + Zinc [extracellular space] → ADP [cytosol] + H+ [cytosol] + Phosphate [cytosol] + Zinc [cytosol]
   Genes: (CLJU_RS10895 and CLJU_RS15670 and CLJU_RS15665) or (CLJU_RS01960 and CLJU_RS15670 and CLJU_RS15665) or (CLJU_RS18795 and CLJU_RS15670 and CLJU_RS15665) or (CLJU_RS18655 and CLJU_RS15670 and CLJU_RS15665)

Genes: CLJU_RS00965, CLJU_RS00610, CLJU_RS13800, CLJU_RS09415, CLJU_RS04100, CLJU_RS08795, CLJU_RS10630, CLJU_RS10635, CLJU_RS06855, CLJU_RS06865, CLJU_RS18460, CLJU_RS10110, CLJU_RS12835, CLJU_RS12840, CLJU_RS06685, CLJU_RS01890, CLJU_RS04410, CLJU_RS05690, CLJU_RS13905, CLJU_RS00300, CLJU_RS10210, CLJU_RS13485, CLJU_RS13740, CLJU_RS08715, CLJU_RS19480, CLJU_RS19475, CLJU_RS19470, CLJU_RS08285, CLJU_RS01445, CLJU_RS04500, CLJU_RS01455, CLJU_RS07835, CLJU_RS10745, CLJU_RS16930, CLJU_RS17640, CLJU_RS20885, CLJU_RS07840, CLJU_RS10870, CLJU_RS10880, CLJU_RS10875, CLJU_RS18755, CLJU_RS18760, CLJU_RS18765, CLJU_RS08460, CLJU_RS08465, CLJU_RS02395, CLJU_RS12820, CLJU_RS04420, CLJU_RS04380, CLJU_RS19870, CLJU_RS11675, pstB, CLJU_RS10680, potB, CLJU_RS10670, CLJU_RS10665, CLJU_RS01315, CLJU_RS00620, CLJU_RS00615, CLJU_RS00625, CLJU_RS05590, CLJU_RS05595, CLJU_RS05570, CLJU_RS05575, CLJU_RS05585, CLJU_RS05580, CLJU_RS03010, CLJU_RS10400, CLJU_c38570, CLJU_RS13065, CLJU_RS13070, CLJU_RS13075, CLJU_RS14305, CLJU_RS05270, CLJU_RS11595, CLJU_RS07510, CLJU_RS11730, CLJU_RS07415, CLJU_c32270, CLJU_RS08975, CLJU_RS10895, CLJU_RS15670, CLJU_RS15665, CLJU_RS01960, CLJU_RS18795, CLJU_RS18655